One subsystem of MegaModel for ASV00125 from 3 GCFs (ModelSEED/ProjectNotebooks), a genome-scale metabolic model of an organism or community that the file does not name: 8 reactions and 9 genes.
The model file names no subsystems; reactions are grouped by the subsystem or pathway that their identifiers have in BiGG, VMH, KEGG or MetaCyc, so a group may be only a fragment of its pathway.

1. 1,4-beta-D-Glucan glucohydrolase, EC 3.2.1.21
   cellobiose + H2O → 2 D-glucose  (cytosol)
   Genes: HMPREF1032_RS15815 or HMPREF1032_RS12850 or HMPREF1032_RS11440 or HMPREF1032_RS20540 or HMPREF1032_RS04750

2. beta-glucosidase (methyl-alpha-D-glucoside), EC 3.2.1.21
   alpha-Methyl-D-glucoside + H2O ⇌ methanol + D-glucose  (cytosol)
   Genes: HMPREF1032_RS20540 or HMPREF1032_RS04750 or HMPREF1032_RS11440 or HMPREF1032_RS15815 or HMPREF1032_RS12850

3. beta-glucosidase, EC 3.2.1.21
   beta-Methylglucoside + H2O ⇌ D-glucose + methanol  (cytosol)
   Genes: HMPREF1032_RS04750 or HMPREF1032_RS20540 or HMPREF1032_RS11440 or HMPREF1032_RS15815 or HMPREF1032_RS12850

4. Maltodextrin glucosidase (dextrin), EC 3.2.1.20
   Dextrin + 5 H2O → 6 D-glucose  (cytosol)
   Genes: HMPREF1032_RS13785

5. Glucose-1-phosphate cytidylyltransferase (EC 2.7.7.33)
   D-Glucose 1-phosphate + CTP + H+ ⇌ CDPglucose + Diphosphate  (cytosol)
   Genes: HMPREF1032_RS17245

6. Isomaltose 6-alpha-D-glucanohydrolase, EC 3.2.1.10
   Isomaltose, Brachiose + H2O → 2 D-glucose  (cytosol)
   Genes: HMPREF1032_RS13785

7. Alpha-Glucosidase, EC 3.2.1.20
   H2O + Maltose → 2 D-glucose  (cytosol)
   Genes: HMPREF1032_RS13785 or HMPREF1032_RS11095 or HMPREF1032_RS21300

8. maltose-6-phosphate hydrolase, EC 3.2.1.122
   H2O + Maltose 6-phosphate → D-Glucose 6-phosphate + D-glucose  (cytosol)

Genes: HMPREF1032_RS15815, HMPREF1032_RS12850, HMPREF1032_RS11440, HMPREF1032_RS20540, HMPREF1032_RS04750, HMPREF1032_RS13785, HMPREF1032_RS17245, HMPREF1032_RS11095, HMPREF1032_RS21300

Subsystem: Starch and sucrose metabolism